Cardiolipin Biosynthesis CL(18:3(9Z,12Z,15Z)/18:3(9Z,12Z,15Z)/18:3(9Z,12Z,15Z)/18:3(9Z,12Z,15Z)) (SMP0086511, PW087530)

Organism: Caenorhabditis elegans
Category: Metabolic

Summary
Cardiolipin (CL) is an important component of the inner mitochondrial membrane where it constitutes about 20% of the total lipid composition. It is essential for the optimal function of numerous enzymes that are involved in mitochondrial energy metabolism (Wikipedia). Cardiolipin biosynthesis occurs mainly in the mitochondria, but there also exists an alternative synthesis route for CDP-diacylglycerol that takes place in the endoplasmic reticulum. This second route may supplement this pathway. All membrane-localized enzymes are coloured dark green in the image. First, dihydroxyacetone phosphate (or glycerone phosphate) from glycolysis is used by the cytosolic enzyme glycerol-3-phosphate dehydrogenase [NAD(+)] to synthesize sn-glycerol 3-phosphate. Second, the mitochondrial outer membrane enzyme glycerol-3-phosphate acyltransferase esterifies an acyl-group to the sn-1 position of sn-glycerol 3-phosphate to form 1-acyl-sn-glycerol 3-phosphate (lysophosphatidic acid or LPA). Third, the enzyme 1-acyl-sn-glycerol-3-phosphate acyltransferase converts LPA into phosphatidic acid (PA or 1,2-diacyl-sn-glycerol 3-phosphate) by esterifying an acyl-group to the sn-2 position of the glycerol backbone. PA is then transferred to the inner mitochondrial membrane to continue cardiolipin synthesis. Fourth, magnesium-dependent phosphatidate cytidylyltransferase catalyzes the conversion of PA into CDP-diacylglycerol. Fifth, CDP-diacylglycerol--glycerol-3-phosphate 3-phosphatidyltransferase synthesizes phosphatidylglycerophosphate (PGP). Sixth, phosphatidylglycerophosphatase and protein-tyrosine phosphatase dephosphorylates PGP to form phosphatidylglycerol (PG). Last, cardiolipin synthase catalyzes the synthesis of cardiolipin by transferring a phosphatidyl group from a second CDP-diacylglycerol to PG.

Reactions
1. NADH + Dihydroxyacetone phosphate + Hydrogen Ion => NAD + Glycerol 3-phosphate; catalysed by Glycerol-3-phosphate dehydrogenase [NAD(+)], cytoplasmic (gpdh-2)
2. alpha-Linolenoyl-CoA + Glycerol 3-phosphate => Coenzyme A + LPA(18:3(9Z,12Z,15Z)/0:0); catalysed by Probable glycerol-3-phosphate acyltransferase, mitochondrial (acl-6)
3. alpha-Linolenoyl-CoA + LPA(18:3(9Z,12Z,15Z)/0:0) => Coenzyme A + PA(18:3(9Z,12Z,15Z)/18:3(9Z,12Z,15Z)); catalysed by Putative 1-acyl-sn-glycerol-3-phosphate acyltransferase acl-1 (acl-1)
4. Transport: PA(18:3(9Z,12Z,15Z)/18:3(9Z,12Z,15Z)) [Mitochondrial Outer Membrane] => PA(18:3(9Z,12Z,15Z)/18:3(9Z,12Z,15Z)) [Mitochondrial Inner Membrane]
5. Cytidine triphosphate + PA(18:3(9Z,12Z,15Z)/18:3(9Z,12Z,15Z)) => CDP-DG(18:3(9Z,12Z,15Z)/18:3(9Z,12Z,15Z)) + Pyrophosphate; catalysed by Phosphatidate cytidylyltransferase (cdgs-1); EC 2.7.7.41
6. CDP-DG(18:3(9Z,12Z,15Z)/18:3(9Z,12Z,15Z)) + Glycerol 3-phosphate => Cytidine monophosphate + PGP(18:3(9Z,12Z,15Z)/18:3(9Z,12Z,15Z)); catalysed by CDP-diacylglycerol--glycerol-3-phosphate 3-phosphatidyltransferase (pgs-1); EC 2.7.8.5
7. Water + PGP(18:3(9Z,12Z,15Z)/18:3(9Z,12Z,15Z)) => PG(18:3(9Z,12Z,15Z)/18:3(9Z,12Z,15Z)) + Phosphate; catalysed by Uncharacterized protein (F13D11.3)
8. CDP-DG(18:3(9Z,12Z,15Z)/18:3(9Z,12Z,15Z)) + PG(18:3(9Z,12Z,15Z)/18:3(9Z,12Z,15Z)) => Cytidine monophosphate + CL(18:3(9Z,12Z,15Z)/18:3(9Z,12Z,15Z)/18:3(9Z,12Z,15Z)/18:3(9Z,12Z,15Z)); catalysed by Probable cardiolipin synthase (CMP-forming) (crls-1)

Linked pathways
Glycolysis via Dihydroxyacetone phosphate

Proteins
Probable glycerol-3-phosphate dehydrogenase 2 (gpdh-2, P34517); Probable cardiolipin synthase (CMP-forming) (crls-1, O01916); Uncharacterized protein (F13D11.3, Q19388); CDP-diacylglycerol--glycerol-3-phosphate 3-phosphatidyltransferase (pgs-1, Q9BL79); Phosphatidate cytidylyltransferase (cdgs-1, P53439); Putative 1-acyl-sn-glycerol-3-phosphate acyltransferase acl-1 (acl-1, Q93841); Probable glycerol-3-phosphate acyltransferase, mitochondrial (acl-6, Q22949)

Metabolites
CDP-DG(18:3(9Z,12Z,15Z)/18:3(9Z,12Z,15Z)); CL(18:3(9Z,12Z,15Z)/18:3(9Z,12Z,15Z)/18:3(9Z,12Z,15Z)/18:3(9Z,12Z,15Z)); Coenzyme A; Cytidine monophosphate; Cytidine triphosphate; Dihydroxyacetone phosphate; Glycerol 3-phosphate; Hydrogen Ion; LPA(18:3(9Z,12Z,15Z)/0:0); NAD; NADH; PA(18:3(9Z,12Z,15Z)/18:3(9Z,12Z,15Z)); PG(18:3(9Z,12Z,15Z)/18:3(9Z,12Z,15Z)); PGP(18:3(9Z,12Z,15Z)/18:3(9Z,12Z,15Z)); Phosphate; Pyrophosphate; Water; alpha-Linolenoyl-CoA